One subsystem of iLB1025_tmp (combogenomics/SyntheticMicrobialLoop), a genome-scale metabolic model of an organism or community that the file does not name: 3 reactions and 2 genes.
The model file names no subsystems; reactions are grouped by the subsystem or pathway that their identifiers have in BiGG, VMH, KEGG or MetaCyc, so a group may be only a fragment of its pathway.

reaction | equation | compartment | EC | gene rule | PMID
Sulfoquinovosyldiacylglycerol synthase(16:0/16:0) | 1,2-Diacyl-sn-glycerol(16:0/16:0) + UDP-6-sulfoquinovose => H+ + Sulfoquinovosyl diacylglycerol(16:0/16:0) + UDP | chloroplast | - | 305354 | -
Delta-12 desaturase (16:2(9Z,12Z)/16:0)(SQDG sn-1) | 2 Ferredoxin (reduced) [2Fe-2S] + 2 H+ + Oxygen + Sulfoquinovosyl diacylglycerol(16:1(9Z)/16:0) => 2 Ferredoxin (oxidized) [2Fe-2S] + 2 H2O + Sulfoquinovosyl diacylglycerol(16:2(9Z,12Z)/16:0) | chloroplast | - | 300552 | -
Sulfoquinovosyl diacylglycerol-2-O-acyl transferase (20:5(5Z,8Z,11Z,14Z,17Z)/16:0)(SQDG-2-O-20:5(5Z,8Z,11Z,14Z,17Z)) | 1-5,8,11,14,17-Icosapentaenoyl-sn-glycerol-3-phosphate + Sulfoquinovosyl diacylglycerol(20:5(5Z,8Z,11Z,14Z,17Z)/16:0) => 2-O-acyl-sulfoquinovosyl diacylglycerol(20:5(5Z,8Z,11Z,14Z,17Z)/16:0/2-O-20:5(5Z,8Z,11Z,14Z,17Z)) + Glycerol 3-phosphate | chloroplast | - | - | -

Genes: 305354, 300552

Subsystem: Sulfolipid Biosynthesis